One subsystem of AGORA2 Escherichia coli 89 0511, a genome-scale metabolic model of Escherichia coli 89 0511, version 2.01: 205 reactions and 77 genes (part 2 of 2).

105. isotetradecanoyl-glycerol-3-phosphate O-acyltransferase, EC 2.3.1.15
   Glycerol 3-phosphate + proton + fa1coa,Iso-C14:0 CoA Isotetradecanoyl-CoA => 1-isotetradecanoyl-sn-glycerol 3-phosphate (12-methyl-tridecanoyl, iso-C14) + Coenzyme A  (cytosol)
   Genes: (WP_001272796.1 or BE19_RS01755) or (BE19_RS06925 and BE19_RS17765)
   MetaNetX MNXR28664

106. isotetradecanoyl-1-acylglycerol-3-phosphate O-acyltransferase, EC 2.3.1.51
   1-isotetradecanoyl-sn-glycerol 3-phosphate (12-methyl-tridecanoyl, iso-C14) + fa1coa,Iso-C14:0 CoA Isotetradecanoyl-CoA => Coenzyme A + proton + 1,2-diisotetradecanoyl-sn-glycerol 3-phosphate (12-methyl-tridecanoyl, iso-C14)  (cytosol)
   Genes: WP_000965712.1 or WP_001412666.1 or BE19_RS07115
   MetaNetX MNXR28673

107. isotetradecanoyl-phosphatidate cytidylyltransferase, EC 2.7.7.41
   CTP + proton + 1,2-diisotetradecanoyl-sn-glycerol 3-phosphate (12-methyl-tridecanoyl, iso-C14) => CDP-1,2-diisotetradecanoylglycerol (12-methyl-tridecanoyl, iso-C14) + Diphosphate  (cytosol)
   Genes: WP_000890958.1 or BE19_RS15785 or WP_000922446.1 or BE19_RS23655
   MetaNetX MNXR80503

108. isotetradecanoyl-CDPdiacylglycerolsn-glycerol-3-phosphate 3-phosphatidyltransferase, EC 2.7.8.5
   CDP-1,2-diisotetradecanoylglycerol (12-methyl-tridecanoyl, iso-C14) + Glycerol 3-phosphate => CMP + proton + Phosphatidylglycerophosphate (12-methyltridecanoyl, iso-C14)  (cytosol)
   Genes: BE19_RS12845 or BE19_RS15790 or WP_001160187.1
   MetaNetX MNXR28718

109. isotetradecanoyl-Phosphatidylglycerophosphate phosphohydrolase, EC 3.1.3.27
   Water + Phosphatidylglycerophosphate (12-methyltridecanoyl, iso-C14) => Phosphatidylglycerol (12-methyltridecanoyl, iso-C14) + hydrogenphosphate  (cytosol)
   Genes: (WP_000154043.1 or BE19_RS22225) or (WP_001256538.1 or BE19_RS16350)
   MetaNetX MNXR28724

110. isotetradecanoyl-CDPdiacylglycerol-serine O-phosphatidyltransferase, EC 2.7.8.8
   CDP-1,2-diisotetradecanoylglycerol (12-methyl-tridecanoyl, iso-C14) + L-serine => CMP + proton + Phosphatidylserine (12-methyl-tridecanoyl, iso-C14)  (cytosol)
   Genes: BE19_RS09140
   MetaNetX MNXR28685

111. isotetradecanoyl-phosphatidylserine decarboxylase, EC 4.1.1.65
   proton + Phosphatidylserine (12-methyl-tridecanoyl, iso-C14) => Carbon dioxide + Phosphatidylethanolamine (12-methyl-tridecanoyl, iso-C14)  (cytosol)
   Genes: BE19_RS01145
   MetaNetX MNXR28691

112. isopentadecanoyl-glycerol-3-phosphate O-acyltransferase, EC 2.3.1.15
   Glycerol 3-phosphate + proton + fa3coa,Iso-C15:0 CoA Isopentadecanoyl-CoA => 1-isopentadecanoyl-sn-glycerol 3-phosphate (13-methyl-tetradecanoyl, iso-C15) + Coenzyme A  (cytosol)
   Genes: (BE19_RS01755 or WP_001272796.1) or (BE19_RS17765 and BE19_RS06925)
   MetaNetX MNXR28665

113. isopentadecanoyl-1-acylglycerol-3-phosphate O-acyltransferase, EC 2.3.1.51
   1-isopentadecanoyl-sn-glycerol 3-phosphate (13-methyl-tetradecanoyl, iso-C15) + fa3coa,Iso-C15:0 CoA Isopentadecanoyl-CoA => Coenzyme A + proton + 1,2-diisopentadecanoyl-sn-glycerol 3-phosphate (13-methyl-tetradecanoyl, iso-C15)  (cytosol)
   Genes: BE19_RS07115 or WP_000965712.1 or WP_001412666.1
   MetaNetX MNXR28674

114. isopentadecanoyl-phosphatidate cytidylyltransferase, EC 2.7.7.41
   CTP + proton + 1,2-diisopentadecanoyl-sn-glycerol 3-phosphate (13-methyl-tetradecanoyl, iso-C15) => CDP-1,2-diisopentadecanoylglycerol (13-methyl-tetradecanoyl, iso-C15) + Diphosphate  (cytosol)
   Genes: BE19_RS23655 or WP_000890958.1 or BE19_RS15785 or WP_000922446.1
   MetaNetX MNXR80504

115. isopentadecanoyl-CDPdiacylglycerolsn-glycerol-3-phosphate 3-phosphatidyltransferase, EC 2.7.8.5
   CDP-1,2-diisopentadecanoylglycerol (13-methyl-tetradecanoyl, iso-C15) + Glycerol 3-phosphate => CMP + proton + Phosphatidylglycerophosphate (13-methyltetradecanoyl, iso-C15)  (cytosol)
   Genes: WP_001160187.1 or BE19_RS15790 or BE19_RS12845
   MetaNetX MNXR28719

116. isopentadecanoyl-Phosphatidylglycerophosphate phosphohydrolase, EC 3.1.3.27
   Water + Phosphatidylglycerophosphate (13-methyltetradecanoyl, iso-C15) => Phosphatidylglycerol (13-methyltetradecanoyl, iso-C15) + hydrogenphosphate  (cytosol)
   Genes: (BE19_RS22225 or WP_000154043.1) or (BE19_RS16350 or WP_001256538.1)
   MetaNetX MNXR28725

117. isopentadecanoyl-CDPdiacylglycerol-serine O-phosphatidyltransferase, EC 2.7.8.8
   CDP-1,2-diisopentadecanoylglycerol (13-methyl-tetradecanoyl, iso-C15) + L-serine => CMP + proton + Phosphatidylserine (13-methyl-tetradecanoyl, iso-C15)  (cytosol)
   Genes: BE19_RS09140
   MetaNetX MNXR28686

118. isopentadecanoyl-phosphatidylserine decarboxylase, EC 4.1.1.65
   proton + Phosphatidylserine (13-methyl-tetradecanoyl, iso-C15) => Carbon dioxide + Phosphatidylethanolamine (13-methyl-tetradecanoyl, iso-C15)  (cytosol)
   Genes: BE19_RS01145
   MetaNetX MNXR28692

119. isohexadecanoyl-glycerol-3-phosphate O-acyltransferase, EC 2.3.1.15
   Glycerol 3-phosphate + proton + fa6coa,Iso-C16:0 CoA Isohexadecanoyl-CoA => 1-isohexadecanoyl-sn-glycerol 3-phosphate (14-methyl-pentadecanoyl, iso-C16) + Coenzyme A  (cytosol)
   Genes: (WP_001272796.1 or BE19_RS01755) or (BE19_RS17765 and BE19_RS06925)
   MetaNetX MNXR28667

120. isohexadecanoyl-1-acylglycerol-3-phosphate O-acyltransferase, EC 2.3.1.51
   1-isohexadecanoyl-sn-glycerol 3-phosphate (14-methyl-pentadecanoyl, iso-C16) + fa6coa,Iso-C16:0 CoA Isohexadecanoyl-CoA => Coenzyme A + proton + 1,2-diisohexadecanoyl-sn-glycerol 3-phosphate (14-methyl-pentadecanoyl, iso-C16)  (cytosol)
   Genes: WP_001412666.1 or WP_000965712.1 or BE19_RS07115
   MetaNetX MNXR28676

121. isohexadecanoyl-phosphatidate cytidylyltransferase, EC 2.7.7.41
   CTP + proton + 1,2-diisohexadecanoyl-sn-glycerol 3-phosphate (14-methyl-pentadecanoyl, iso-C16) => CDP-1,2-diisohexadecanoylglycerol (14-methyl-pentadecanoyl, iso-C16) + Diphosphate  (cytosol)
   Genes: BE19_RS23655 or WP_000922446.1 or BE19_RS15785 or WP_000890958.1
   MetaNetX MNXR80506

122. isohexadecanoyl-CDPdiacylglycerolsn-glycerol-3-phosphate 3-phosphatidyltransferase, EC 2.7.8.5
   CDP-1,2-diisohexadecanoylglycerol (14-methyl-pentadecanoyl, iso-C16) + Glycerol 3-phosphate => CMP + proton + Phosphatidylglycerophosphate (14-methylpentadecanoyl, iso-C16)  (cytosol)
   Genes: WP_001160187.1 or BE19_RS15790 or BE19_RS12845
   MetaNetX MNXR28721

123. isohexadecanoyl-Phosphatidylglycerophosphate phosphohydrolase, EC 3.1.3.27
   Water + Phosphatidylglycerophosphate (14-methylpentadecanoyl, iso-C16) => Phosphatidylglycerol (14-methylpentadecanoyl, iso-C16) + hydrogenphosphate  (cytosol)
   Genes: (WP_000154043.1 or BE19_RS22225) or (BE19_RS16350 or WP_001256538.1)
   MetaNetX MNXR28727

124. isohexadecanoyl-CDPdiacylglycerol-serine O-phosphatidyltransferase, EC 2.7.8.8
   CDP-1,2-diisohexadecanoylglycerol (14-methyl-pentadecanoyl, iso-C16) + L-serine => CMP + proton + Phosphatidylserine (14-methyl-pentadecanoyl, iso-C16)  (cytosol)
   Genes: BE19_RS09140
   MetaNetX MNXR28688

125. isohexadecanoyl-phosphatidylserine decarboxylase, EC 4.1.1.65
   proton + Phosphatidylserine (14-methyl-pentadecanoyl, iso-C16) => Carbon dioxide + Phosphatidylethanolamine (14-methyl-pentadecanoyl, iso-C16)  (cytosol)
   Genes: BE19_RS01145
   MetaNetX MNXR28694

126. isoheptadecanoyl-glycerol-3-phosphate O-acyltransferase, EC 2.3.1.15
   Glycerol 3-phosphate + fa11coa, Iso-C17:0 CoA Isoheptadecanoyl-CoA => 1-isoheptadecanoyl-sn-glycerol 3-phosphate (15-methyl-hexadecanoyl, iso-C17) + Coenzyme A  (cytosol)
   Genes: (BE19_RS01755 or WP_001272796.1) or (BE19_RS06925 and BE19_RS17765)
   MetaNetX MNXR28662

127. isoheptadecanoyl-1-acylglycerol-3-phosphate O-acyltransferase, EC 2.3.1.51
   1-isoheptadecanoyl-sn-glycerol 3-phosphate (15-methyl-hexadecanoyl, iso-C17) + fa11coa, Iso-C17:0 CoA Isoheptadecanoyl-CoA => Coenzyme A + 1,2-diisoheptadecanoyl-sn-glycerol 3-phosphate (15-methyl-hexadecanoyl, iso-C17)  (cytosol)
   Genes: WP_000965712.1 or WP_001412666.1 or BE19_RS07115
   MetaNetX MNXR28672

128. isoheptadecanoyl-phosphatidate cytidylyltransferase, EC 2.7.7.41
   CTP + proton + 1,2-diisoheptadecanoyl-sn-glycerol 3-phosphate (15-methyl-hexadecanoyl, iso-C17) => CDP-1,2-diisoheptadecanoylglycerol (15-methyl-hexadecanoyl, iso-C17) + Diphosphate  (cytosol)
   Genes: BE19_RS23655 or BE19_RS15785 or WP_000890958.1 or WP_000922446.1
   MetaNetX MNXR80501

129. isoheptadecanoyl-CDPdiacylglycerolsn-glycerol-3-phosphate 3-phosphatidyltransferase, EC 2.7.8.5
   CDP-1,2-diisoheptadecanoylglycerol (15-methyl-hexadecanoyl, iso-C17) + Glycerol 3-phosphate => CMP + proton + Phosphatidylglycerophosphate (15-methyl-hexadecanoyl, iso-C17)  (cytosol)
   Genes: BE19_RS15790 or BE19_RS12845 or WP_001160187.1
   MetaNetX MNXR28716

130. isoheptadecanoyl-Phosphatidylglycerophosphate phosphohydrolase, EC 3.1.3.27
   Water + Phosphatidylglycerophosphate (15-methyl-hexadecanoyl, iso-C17) => Phosphatidylglycerol (15-methyl-hexadecanoyl, iso-C17) + hydrogenphosphate  (cytosol)
   Genes: (WP_000154043.1 or BE19_RS22225) or (WP_001256538.1 or BE19_RS16350)
   MetaNetX MNXR28722

131. isoheptadecanoyl-CDPdiacylglycerol-serine O-phosphatidyltransferase, EC 2.7.8.8
   CDP-1,2-diisoheptadecanoylglycerol (15-methyl-hexadecanoyl, iso-C17) + L-serine => CMP + proton + Phosphatidylserine (15-methyl-hexadecanoyl, iso-C17)  (cytosol)
   Genes: BE19_RS09140
   MetaNetX MNXR28683

132. isoheptadecanoyl-phosphatidylserine decarboxylase, EC 4.1.1.65
   proton + Phosphatidylserine (15-methyl-hexadecanoyl, iso-C17) => Carbon dioxide + Phosphatidylethanolamine (15-methyl-hexadecanoyl, iso-C17)  (cytosol)
   Genes: BE19_RS01145
   MetaNetX MNXR28689

133. Glycerol-3-Phosphate Dehydrogenase (NAD), EC 1.1.1.94
   Glycerol 3-phosphate + Nicotinamide adenine dinucleotide <=> Dihydroxyacetone phosphate + proton + Nicotinamide adenine dinucleotide - reduced  (cytosol)
   Genes: BE19_RS04195 or BE19_RS04195
   MetaNetX MNXR2438

134. Alkaline Phosphatase, EC 3.1.3.1
   Dihydroxyacetone phosphate + Water => glycerone + hydrogenphosphate  (cytosol)
   Genes: (BE19_RS22415 or WP_001301493.1) or (WP_000114286.1 or WP_000985542.1)
   MetaNetX MNXR662

135. Acyl-CoA:glycerone-phosphate O-acyltransferase
   Acyl coenzyme A + Dihydroxyacetone phosphate <=> 1-acylglycerone 3-phosphate(2-) + Coenzyme A + proton  (cytosol)
   Genes: BE19_RS01940 or WP_001122786.1

136. glycerol-3-phosphate dehydrogenase (NADP), EC 1.1.1.94
   Glycerol 3-phosphate + Nicotinamide adenine dinucleotide phosphate => Dihydroxyacetone phosphate + proton + Nicotinamide adenine dinucleotide phosphate - reduced  (cytosol)
   Genes: BE19_RS04195 or BE19_RS04195
   Rhea 11099; KEGG R00844; MetaNetX MNXR99877

137. glycerol-3-phosphate dehydrogenase (ubiquinone-8), EC 1.1.99.5
   Glycerol 3-phosphate + Ubiquinone-8 => Dihydroxyacetone phosphate + Ubiquinol-8  (cytosol)
   Genes: WP_000448121.1
   MetaNetX MNXR69074

138. glycerol-3-phosphate dehydrogenase (menaquinone-8), EC 1.1.99.5
   Glycerol 3-phosphate + Menaquinone 8 => Dihydroxyacetone phosphate + Menaquinol 8  (cytosol)
   Genes: BE19_RS05460 or ((WP_001209872.1 or BE19_RS11015) and (WP_000857257.1 or BE19_RS11020))
   MetaNetX MNXR26706

139. glycerol-3-phosphate dehydrogenase (demethylmenaquinone-8), EC 1.1.99.5
   2-Demethylmenaquinone 8 + Glycerol 3-phosphate => 2-Demethylmenaquinol 8 + Dihydroxyacetone phosphate  (cytosol)
   Genes: BE19_RS05460 or ((BE19_RS11015 or WP_001209872.1) and (WP_000857257.1 or BE19_RS11020))
   MetaNetX MNXR69075

140. glycerol 3 phosphate dehydrogenase FAD irreversible
   Flavin adenine dinucleotide oxidized + Glycerol 3-phosphate => Dihydroxyacetone phosphate + Flavin adenine dinucleotide reduced  (cytosol)
   Genes: (BE19_RS11015 or WP_001209872.1) or BE19_RS05460 or (BE19_RS11020 or WP_000857257.1) or WP_000448121.1

141. Glycerol:NADP+ Oxidoreductase, EC 1.1.1.72
   Glycerol + Nicotinamide adenine dinucleotide phosphate <=> D-Glyceraldehyde + proton + Nicotinamide adenine dinucleotide phosphate - reduced  (cytosol)
   Genes: WP_001186359.1

142. Phosphatidylserine syntase (n-C14:0), EC 2.7.8.8
   CDP-1,2-ditetradecanoylglycerol + L-serine => CMP + proton + phosphatidylserine (ditetradecanoyl, n-C14:0)  (cytosol)
   Genes: BE19_RS09140
   MetaNetX MNXR69813

143. Phosphatidylserine decarboxylase (n-C14:0), EC 4.1.1.65
   proton + phosphatidylserine (ditetradecanoyl, n-C14:0) => Carbon dioxide + phosphatidylethanolamine (ditetradecanoyl, n-C14:0)  (cytosol)
   Genes: BE19_RS01145
   MetaNetX MNXR69802

144. N-Acyl-L-amino-acid amidohydrolase
   N-Acyl-L-amino acid + Water <=> R total + proton + L-2-Amino acid  (cytosol)
   Genes: WP_001277793.1

145. 6-carboxyhexanoate-CoA ligase, EC 6.2.1.14
   ATP + Coenzyme A + Pimelate => AMP + Pimeloyl-CoA + Diphosphate  (cytosol)
   MetaNetX MNXR1141

146. diacylglycerol kinase (n-C12:0), EC 2.7.1.107
   1,2-Diacyl-sn-glycerol (didodecanoyl, n-C12:0) + ATP => ADP + proton + 1,2-didodecanoyl-sn-glycerol 3-phosphate  (cytosol)
   Genes: WP_000002907.1 or WP_000024297.1 or BE19_RS01750 or BE19_RS18395
   MetaNetX MNXR94179

147. diacylglycerol kinase (n-C14:0), EC 2.7.1.107
   1,2-Diacyl-sn-glycerol (ditetradecanoyl, n-C14:0) + ATP => ADP + proton + 1,2-ditetradecanoyl-sn-glycerol 3-phosphate  (cytosol)
   Genes: WP_000002907.1 or BE19_RS18395 or WP_000024297.1 or BE19_RS01750
   MetaNetX MNXR94180

148. diacylglycerol kinase (n-C14:1), EC 2.7.1.107
   1,2-Diacyl-sn-glycerol (ditetradec-7-enoyl, n-C14:1) + ATP => ADP + proton + 1,2-ditetradec-7-enoyl-sn-glycerol 3-phosphate  (cytosol)
   Genes: BE19_RS01750 or WP_000024297.1 or BE19_RS18395 or WP_000002907.1
   MetaNetX MNXR94181

149. diacylglycerol kinase (n-C16:0), EC 2.7.1.107
   1,2-Diacyl-sn-glycerol (dihexadecanoyl, n-C16:0) + ATP => ADP + proton + 1,2-dihexadecanoyl-sn-glycerol 3-phosphate  (cytosol)
   Genes: WP_000002907.1 or WP_000024297.1 or BE19_RS01750 or BE19_RS18395
   MetaNetX MNXR82117

150. diacylglycerol kinase (n-C16:1), EC 2.7.1.107
   1,2-Diacyl-sn-glycerol (dihexadec-9-enoyl, n-C16:1) + ATP => ADP + proton + 1,2-dihexadec-9-enoyl-sn-glycerol 3-phosphate  (cytosol)
   Genes: WP_000024297.1 or BE19_RS01750 or BE19_RS18395 or WP_000002907.1
   MetaNetX MNXR94182

151. diacylglycerol kinase (n-C18:0), EC 2.7.1.107
   1,2-Diacyl-sn-glycerol (dioctadecanoyl, n-C18:0) + ATP => ADP + proton + 1,2-dioctadecanoyl-sn-glycerol 3-phosphate  (cytosol)
   Genes: WP_000002907.1 or BE19_RS01750 or WP_000024297.1 or BE19_RS18395
   MetaNetX MNXR94183

152. diacylglycerol kinase (n-C18:1), EC 2.7.1.107
   1,2-Diacyl-sn-glycerol (dioctadec-11-enoyl, n-C18:1) + ATP => ADP + proton + 1,2-dioctadec-11-enoyl-sn-glycerol 3-phosphate  (cytosol)
   Genes: BE19_RS18395 or WP_000024297.1 or BE19_RS01750 or WP_000002907.1
   MetaNetX MNXR94184

153. Ethanolamine-Phosphate Cytidylyltransferase, EC 2.7.7.14
   (2-Aminoethyl)phosphonate + CTP + proton => CMP-2-aminoethylphosphonate + Diphosphate  (cytosol)
   Genes: BE19_RS21145

154. Glycerophosphodiester Phosphodiesterase (Glycerophosphocholine), EC 3.1.4.2, 3.1.4.46
   sn-Glycero-3-phosphocholine + Water => Choline + Glycerol 3-phosphate + proton  (cytosol)
   Genes: (WP_000779084.1 or BE19_RS05340 or WP_000073575.1) or BE19_RS11030
   Rhea 16064; KEGG R01030; MetaNetX MNXR100410

155. Choline dehydrogenase (NADP)
   Choline + Nicotinamide adenine dinucleotide phosphate <=> betaine aldehyde + proton + Nicotinamide adenine dinucleotide phosphate - reduced  (cytosol)
   Genes: BE19_RS14830 or BE19_RS04720 or BE19_RS00655 or BE19_RS22680 or BE19_RS04285

156. Phosphatidylcholine:Sterol O-Acyltransferase, EC 2.3.1.43
   cholesterol + Phosphatidylcholine => lysophosphatidylcholine + cholesterol ester  (cytosol)
   Genes: WP_000118816.1 or BE19_RS20240
   Rhea 21207; KEGG R02114

157. Lysolecithin 2,3-acylmutase
   2-Acyl-Sn-Glycero-3-Phosphocholine <=> lysophosphatidylcholine  (cytosol)
   Genes: BE19_RS06350 or WP_000071140.1

158. anteisoheptadecanoyl-Diacylglycerol kinase, EC 2.7.1.107
   1,2-Dianteisoheptadecanoyl-sn-glycerol + ATP => ADP + proton + 1,2-dianteisoheptadecanoyl-sn-glycerol 3-phosphate (14-methyl-hexadecanoyl, anteiso-C17)  (cytosol)
   Genes: WP_000024297.1 or BE19_RS01750 or BE19_RS18395 or WP_000002907.1
   MetaNetX MNXR28711

159. anteisopentadecanoyl-Diacylglycerol kinase, EC 2.7.1.107
   1,2-Dianteisopentadecanoyl-sn-glycerol + ATP => ADP + proton + 1,2-dianteisopentadecanoyl-sn-glycerol 3-phosphate (12-methyl-tetradecanoyl, anteiso-C15)  (cytosol)
   Genes: BE19_RS01750 or WP_000024297.1 or BE19_RS18395 or WP_000002907.1
   MetaNetX MNXR28714

160. isoheptadecanoyl-Diacylglycerol kinase, EC 2.7.1.107
   1,2-Diisoheptadecanoyl-sn-glycerol + ATP => ADP + proton + 1,2-diisoheptadecanoyl-sn-glycerol 3-phosphate (15-methyl-hexadecanoyl, iso-C17)  (cytosol)
   Genes: WP_000024297.1 or BE19_RS01750 or BE19_RS18395 or WP_000002907.1
   MetaNetX MNXR28710

161. isohexadecanoyl-Diacylglycerol kinase, EC 2.7.1.107
   1,2-Diisohexadecanoyl-sn-glycerol + ATP => ADP + proton + 1,2-diisohexadecanoyl-sn-glycerol 3-phosphate (14-methyl-pentadecanoyl, iso-C16)  (cytosol)
   Genes: WP_000002907.1 or BE19_RS01750 or WP_000024297.1 or BE19_RS18395
   MetaNetX MNXR28715

162. isopentadecanoyl-Diacylglycerol kinase, EC 2.7.1.107
   1,2-Diisopentadecanoyl-sn-glycerol + ATP => ADP + proton + 1,2-diisopentadecanoyl-sn-glycerol 3-phosphate (13-methyl-tetradecanoyl, iso-C15)  (cytosol)
   Genes: WP_000002907.1 or BE19_RS01750 or WP_000024297.1 or BE19_RS18395
   MetaNetX MNXR28713

163. isotetradecanoyl-Diacylglycerol kinase, EC 2.7.1.107
   1,2-Diisotetradecanoyl-sn-glycerol + ATP => ADP + proton + 1,2-diisotetradecanoyl-sn-glycerol 3-phosphate (12-methyl-tridecanoyl, iso-C14)  (cytosol)
   Genes: WP_000002907.1 or WP_000024297.1 or BE19_RS01750 or BE19_RS18395
   MetaNetX MNXR28712

164. Lysophospholipase L1 (2-acylglycerophosphoethanolamine, n-C12:0), EC 3.1.1.5
   1-Acyl-sn-glycero-3-phosphoethanolamine (n-C12:0) + Water => laurate + sn-Glycero-3-phosphoethanolamine + proton  (cytosol)
   Genes: BE19_RS02975 or WP_000487652.1
   MetaNetX MNXR94194

165. Glycerophosphodiester phosphodiesterase (Glycerophosphoethanolamine), EC 3.1.4.46
   sn-Glycero-3-phosphoethanolamine + Water => Ethanolamine + Glycerol 3-phosphate + proton  (cytosol)
   Genes: (BE19_RS05340 or WP_000073575.1 or WP_000779084.1) or BE19_RS11030
   MetaNetX MNXR2803

166. Lysophospholipase L1 (2-acylglycerophosphoethanolamine, n-C14:0), EC 3.1.1.5
   1-Acyl-sn-glycero-3-phosphoethanolamine (n-C14:0) + Water => sn-Glycero-3-phosphoethanolamine + proton + tetradecanoate (n-C14:0)  (cytosol)
   Genes: WP_000487652.1 or BE19_RS02975
   MetaNetX MNXR3277

167. Lysophospholipase L1 (2-acylglycerophosphoethanolamine, n-C14:1), EC 3.1.1.5
   1-Acyl-sn-glycero-3-phosphoethanolamine (n-C14:1) + Water => sn-Glycero-3-phosphoethanolamine + proton + tetradecenoate (n-C14:1)  (cytosol)
   Genes: BE19_RS02975 or WP_000487652.1
   MetaNetX MNXR94195

168. Lysophospholipase L1 (2-acylglycerophosphoethanolamine, n-C16:0), EC 3.1.1.5
   1-Acyl-sn-glycero-3-phosphoethanolamine (n-C16:0) + Water => sn-Glycero-3-phosphoethanolamine + proton + Hexadecanoate (n-C16:0)  (cytosol)
   Genes: BE19_RS02975 or WP_000487652.1
   MetaNetX MNXR3279

169. Lysophospholipase L1 (2-acylglycerophosphoethanolamine, n-C16:1), EC 3.1.1.5
   1-Acyl-sn-glycero-3-phosphoethanolamine (n-C16:1) + Water => sn-Glycero-3-phosphoethanolamine + proton + Hexadecenoate (n-C16:1)  (cytosol)
   Genes: WP_000487652.1 or BE19_RS02975
   MetaNetX MNXR94196

170. Lysophospholipase L1 (2-acylglycerophosphoethanolamine, n-C18:0), EC 3.1.1.5
   1-Acyl-sn-glycero-3-phosphoethanolamine (n-C18:0) + Water => sn-Glycero-3-phosphoethanolamine + proton + octadecanoate (n-C18:0)  (cytosol)
   Genes: WP_000487652.1 or BE19_RS02975
   MetaNetX MNXR80382

171. Lysophospholipase L1 (2-acylglycerophosphoethanolamine, n-C18:1), EC 3.1.1.5
   1-Acyl-sn-glycero-3-phosphoethanolamine (n-C18:1) + Water => sn-Glycero-3-phosphoethanolamine + proton + octadecenoate (n-C18:1)  (cytosol)
   Genes: BE19_RS02975 or WP_000487652.1
   MetaNetX MNXR80383

172. Lysophospholipase L1 (2-acylglycerophosphoglycerol, n-C12:0), EC 3.1.1.5
   1-Acyl-sn-glycero-3-phosphoglycerol (n-C12:0) + Water => laurate + Glycerophosphoglycerol + proton  (cytosol)
   Genes: WP_000487652.1 or BE19_RS02975
   MetaNetX MNXR94197

173. Glycerophosphodiester phosphodiesterase (Glycerophosphoglycerol), EC 3.1.4.46
   Glycerophosphoglycerol + Water => Glycerol 3-phosphate + Glycerol + proton  (cytosol)
   Genes: (WP_000073575.1 or BE19_RS05340 or WP_000779084.1) or BE19_RS11030
   MetaNetX MNXR69183

174. Lysophospholipase L1 (2-acylglycerophosphoglycerol, n-C14:0), EC 3.1.1.5
   1-Acyl-sn-glycero-3-phosphoglycerol (n-C14:0) + Water => Glycerophosphoglycerol + proton + tetradecanoate (n-C14:0)  (cytosol)
   Genes: WP_000487652.1 or BE19_RS02975
   MetaNetX MNXR94198

175. Lysophospholipase L1 (2-acylglycerophosphoglycerol, n-C14:1), EC 3.1.1.5
   1-Acyl-sn-glycero-3-phosphoglycerol (n-C14:1) + Water => Glycerophosphoglycerol + proton + tetradecenoate (n-C14:1)  (cytosol)
   Genes: BE19_RS02975 or WP_000487652.1
   MetaNetX MNXR94199

176. Lysophospholipase L1 (2-acylglycerophosphoglycerol, n-C16:0), EC 3.1.1.5
   1-Acyl-sn-glycero-3-phosphoglycerol (n-C16:0) + Water => Glycerophosphoglycerol + proton + Hexadecanoate (n-C16:0)  (cytosol)
   Genes: BE19_RS02975 or WP_000487652.1
   MetaNetX MNXR94200

177. Lysophospholipase L1 (2-acylglycerophosphoglycerol, n-C16:1), EC 3.1.1.5
   1-Acyl-sn-glycero-3-phosphoglycerol (n-C16:1) + Water => Glycerophosphoglycerol + proton + Hexadecenoate (n-C16:1)  (cytosol)
   Genes: WP_000487652.1 or BE19_RS02975
   MetaNetX MNXR94201

178. Lysophospholipase L1 (2-acylglycerophosphoglycerol, n-C18:0), EC 3.1.1.5
   1-Acyl-sn-glycero-3-phosphoglycerol (n-C18:0) + Water => Glycerophosphoglycerol + proton + octadecanoate (n-C18:0)  (cytosol)
   Genes: BE19_RS02975 or WP_000487652.1
   MetaNetX MNXR94202

179. Lysophospholipase L1 (2-acylglycerophosphoglycerol, n-C18:1), EC 3.1.1.5
   1-Acyl-sn-glycero-3-phosphoglycerol (n-C18:1) + Water => Glycerophosphoglycerol + proton + octadecenoate (n-C18:1)  (cytosol)
   Genes: BE19_RS02975 or WP_000487652.1
   MetaNetX MNXR69346

180. Lysophospholipase L2 (2-acylglycerophosphotidate, n-C12:0), EC 3.1.1.5
   2-dodecanoyl-sn-glycerol 3-phosphate + Water => laurate + Glycerol 3-phosphate + 2 proton  (cytosol)
   Genes: WP_000487652.1 or BE19_RS02975
   MetaNetX MNXR69347

181. Lysophospholipase L2 (2-acylglycerophosphotidate, n-C14:0), EC 3.1.1.5
   2-tetradecanoyl-sn-glycerol 3-phosphate + Water => Glycerol 3-phosphate + 2 proton + tetradecanoate (n-C14:0)  (cytosol)
   Genes: WP_000487652.1 or BE19_RS02975
   MetaNetX MNXR69348

182. Lysophospholipase L2 (2-acylglycerophosphotidate, n-C14:1), EC 3.1.1.5
   2-tetradec-7-enoyl-sn-glycerol 3-phosphate + Water => Glycerol 3-phosphate + 2 proton + tetradecenoate (n-C14:1)  (cytosol)
   Genes: BE19_RS02975 or WP_000487652.1
   MetaNetX MNXR69349

183. Lysophospholipase L2 (2-acylglycerophosphotidate, n-C16:0), EC 3.1.1.5
   2-hexadecanoyl-sn-glycerol 3-phosphate + Water => Glycerol 3-phosphate + 2 proton + Hexadecanoate (n-C16:0)  (cytosol)
   Genes: WP_000487652.1 or BE19_RS02975
   MetaNetX MNXR83224

184. Lysophospholipase L2 (2-acylglycerophosphotidate, n-C16:1), EC 3.1.1.5
   2-hexadec-9-enoyl-sn-glycerol 3-phosphate + Water => Glycerol 3-phosphate + 2 proton + Hexadecenoate (n-C16:1)  (cytosol)
   Genes: WP_000487652.1 or BE19_RS02975
   MetaNetX MNXR80385

185. Lysophospholipase L2 (2-acylglycerophosphotidate, n-C18:0), EC 3.1.1.5
   2-octadecanoyl-sn-glycerol 3-phosphate + Water => Glycerol 3-phosphate + 2 proton + octadecanoate (n-C18:0)  (cytosol)
   Genes: BE19_RS02975 or WP_000487652.1
   MetaNetX MNXR83225

186. Lysophospholipase L2 (2-acylglycerophosphotidate, n-C18:1), EC 3.1.1.5
   2-octadec-11-enoyl-sn-glycerol 3-phosphate + Water => Glycerol 3-phosphate + 2 proton + octadecenoate (n-C18:1)  (cytosol)
   Genes: BE19_RS02975 or WP_000487652.1
   MetaNetX MNXR69352

187. Lysophospholipase L2 (2-acylglycerophosphoethanolamine, n-C12:0), EC 3.1.1.5
   2-Acyl-sn-glycero-3-phosphoethanolamine (n-C12:0) + Water => laurate + sn-Glycero-3-phosphoethanolamine + proton  (cytosol)
   Genes: WP_000487652.1 or BE19_RS02975
   MetaNetX MNXR94217

188. Lysophospholipase L2 (2-acylglycerophosphoethanolamine, n-C14:0), EC 3.1.1.5
   2-Acyl-sn-glycero-3-phosphoethanolamine (n-C14:0) + Water => sn-Glycero-3-phosphoethanolamine + proton + tetradecanoate (n-C14:0)  (cytosol)
   Genes: WP_000487652.1 or BE19_RS02975
   MetaNetX MNXR3312

189. Lysophospholipase L2 (2-acylglycerophosphoethanolamine, n-C14:1), EC 3.1.1.5
   2-Acyl-sn-glycero-3-phosphoethanolamine (n-C14:1) + Water => sn-Glycero-3-phosphoethanolamine + proton + tetradecenoate (n-C14:1)  (cytosol)
   Genes: BE19_RS02975 or WP_000487652.1
   MetaNetX MNXR94218

190. Lysophospholipase L2 (2-acylglycerophosphoethanolamine, n-C16:0), EC 3.1.1.5
   2-Acyl-sn-glycero-3-phosphoethanolamine (n-C16:0) + Water => sn-Glycero-3-phosphoethanolamine + proton + Hexadecanoate (n-C16:0)  (cytosol)
   Genes: BE19_RS02975 or WP_000487652.1
   MetaNetX MNXR69370

191. Lysophospholipase L2 (2-acylglycerophosphoethanolamine, n-C16:1), EC 3.1.1.5
   2-Acyl-sn-glycero-3-phosphoethanolamine (n-C16:1) + Water => sn-Glycero-3-phosphoethanolamine + proton + Hexadecenoate (n-C16:1)  (cytosol)
   Genes: WP_000487652.1 or BE19_RS02975
   MetaNetX MNXR94219

192. Lysophospholipase L2 (2-acylglycerophosphoethanolamine, n-C18:0), EC 3.1.1.5
   2-Acyl-sn-glycero-3-phosphoethanolamine (n-C18:0) + Water => sn-Glycero-3-phosphoethanolamine + proton + octadecanoate (n-C18:0)  (cytosol)
   Genes: BE19_RS02975 or WP_000487652.1
   MetaNetX MNXR69371

193. Lysophospholipase L2 (2-acylglycerophosphoethanolamine, n-C18:1), EC 3.1.1.5
   2-Acyl-sn-glycero-3-phosphoethanolamine (n-C18:1) + Water => sn-Glycero-3-phosphoethanolamine + proton + octadecenoate (n-C18:1)  (cytosol)
   Genes: BE19_RS02975 or WP_000487652.1
   MetaNetX MNXR94220

194. Lysophospholipase L2 (2-acylglycerophosphoglycerol, n-C12:0), EC 3.1.1.5
   2-Acyl-sn-glycero-3-phosphoglycerol (n-C12:0) + Water => laurate + Glycerophosphoglycerol + proton  (cytosol)
   Genes: WP_000487652.1 or BE19_RS02975
   MetaNetX MNXR94221

195. Lysophospholipase L2 (2-acylglycerophosphoglycerol, n-C14:0), EC 3.1.1.5
   2-Acyl-sn-glycero-3-phosphoglycerol (n-C14:0) + Water => Glycerophosphoglycerol + proton + tetradecanoate (n-C14:0)  (cytosol)
   Genes: WP_000487652.1 or BE19_RS02975
   MetaNetX MNXR94222

196. Lysophospholipase L2 (2-acylglycerophosphoglycerol, n-C14:1), EC 3.1.1.5
   2-Acyl-sn-glycero-3-phosphoglycerol (n-C14:1) + Water => Glycerophosphoglycerol + proton + tetradecenoate (n-C14:1)  (cytosol)
   Genes: BE19_RS02975 or WP_000487652.1
   MetaNetX MNXR94223

197. Lysophospholipase L2 (2-acylglycerophosphoglycerol, n-C16:0), EC 3.1.1.5
   2-Acyl-sn-glycero-3-phosphoglycerol (n-C16:0) + Water => Glycerophosphoglycerol + proton + Hexadecanoate (n-C16:0)  (cytosol)
   Genes: WP_000487652.1 or BE19_RS02975
   MetaNetX MNXR94224

198. Lysophospholipase L2 (2-acylglycerophosphoglycerol, n-C16:1), EC 3.1.1.5
   2-Acyl-sn-glycero-3-phosphoglycerol (n-C16:1) + Water => Glycerophosphoglycerol + proton + Hexadecenoate (n-C16:1)  (cytosol)
   Genes: WP_000487652.1 or BE19_RS02975
   MetaNetX MNXR94225

199. Lysophospholipase L2 (2-acylglycerophosphoglycerol, n-C18:0), EC 3.1.1.5
   2-Acyl-sn-glycero-3-phosphoglycerol (n-C18:0) + Water => Glycerophosphoglycerol + proton + octadecanoate (n-C18:0)  (cytosol)
   Genes: BE19_RS02975 or WP_000487652.1
   MetaNetX MNXR94226

200. Lysophospholipase L2 (2-acylglycerophosphoglycerol, n-C18:1), EC 3.1.1.5
   2-Acyl-sn-glycero-3-phosphoglycerol (n-C18:1) + Water => Glycerophosphoglycerol + proton + octadecenoate (n-C18:1)  (cytosol)
   Genes: WP_000487652.1 or BE19_RS02975
   MetaNetX MNXR94227

201. Serine-phosphoethanolamine ethanolaminephosphohydrolase
   Water + Serine phosphoethanolamine <=> O-phosphonatoethanaminium(1-) + proton + L-serine  (cytosol)
   Genes: BE19_RS07030

202. Phosphoethanolamine Cytidyltransferase, EC 2.7.7.14
   CTP + O-phosphonatoethanaminium(1-) + proton => CDP-ethanolamine(1-) + Diphosphate  (cytosol)
   Genes: BE19_RS21145
   Rhea 24595; KEGG R02038; MetaNetX MNXR102498

203. Alkyl Acylglycerol Phosphoethanolamine Transferase
   1-alkyl 2-acylglycerol + CDP-ethanolamine(1-) + proton => 1-alkyl 2-acylglycerol 3-phosphoethanolamine + CMP + Water  (cytosol)
   Genes: WP_000964134.1 or BE19_RS24070

204. S-Adenosyl-L-Methionine:Ethanolamine-Phosphate N-Methyltransferase, EC 2.1.1.103
   S-Adenosyl-L-methionine + O-phosphonatoethanaminium(1-) <=> N-methylethanolaminium phosphate(1-) + S-Adenosyl-L-homocysteine + proton  (cytosol)
   Genes: WP_000139119.1
   KEGG R02037; MetaNetX MNXR105345

205. CTP:N-methylethanolamine-phosphate cytidylyltransferase
   N-methylethanolaminium phosphate(1-) + CTP + proton <=> CDP-N-methylethanolamine + Diphosphate  (cytosol)
   Genes: WP_000246158.1 or BE19_RS08510

Subsystem: Glycerophospholipid metabolism